One subsystem of modelPOA (euba/BacArena), a genome-scale metabolic model of Pseudomonas aeruginosa PAO1: 13 reactions and 33 genes.

1. N-(L-Argininosuccinate) arginie-lyase
   N-(L-Arginino)succinate <-> L-Arginine + Fumarate
   Genes: argH [PA5263]

2. L-Glutamate 5-semialdehyde >=< (S)-1-Pyrroline-5-carboxylate + H2O
   L-Glutamate 5-semialdehyde <-> H2O + (S)-1-Pyrroline-5-carboxylate + H+

3. dTDP-6-deoxy-L-mannose:NADP+ 4-oxidoreductase
   NADP+ + dTDP-6-deoxy-L-mannose <-> H+ + dTDP-4-dehydro-6-deoxy-L-mannose + NADPH
   Genes: rmlD [PA5162]

4. rhamnosyltransferase 2
   H+ + L-rhamnosyl-3-hydroxydecanoyl-3-hydroxydecanoate + dTDP-4-dehydro-6-deoxy-L-mannose -> dTDP + L-rhamnosyl-Lrhamnosyl-3-hydroxydecanoyl-3-hydroxydecanoate
   Genes: rhlC [PA1130]

5. PTRCt2r
   H+[e] + Putrescine[e] <-> Putrescine + H+
   Genes: PA2041 or PA0322 or PA3597

6. fatty-acid--CoA ligase (n-C14:0) transport
   Myristic acid[e] + CoA + ATP <-> Pyrophosphate + AMP + Tetradecanoyl-CoA
   Genes: (PA1288 or PA4589) and (fadD1 [PA3299] or fadD2 [PA3300])

7. N2-Acetyl-L-ornithine:2-oxoglutarate aminotransferase
   N2-Acetyl-L-ornithine + 2-Oxoglutarate <-> N-Acetyl-L-glutamate 5-semialdehyde + L-Glutamate
   Genes: aruC [PA0895] or PA0530

8. L-tryptophan reversible transport via proton symport
   H+[e] + L-Tryptophan[e] <-> H+ + L-Tryptophan
   Genes: aroP1 [PA3000] or aroP2 [PA0866]

9. 2-Propyn-1-al:NAD+ oxidoreductase
   NAD+ + H2O + 2-Propyn-1-al -> H+ + Propynoate + NADH
   Genes: PA5312 or PA0219 or exaC [PA1984] or PA4022 or PA4073 or PA4189 or PA4899 or PA1027

10. N-[(R)-4'-Phosphopantothenoyl]-L-cysteine carboxy-lyase
   (R)-4'-Phosphopantothenoyl-L-cysteine + H+ -> Pantetheine 4'-phosphate + CO2
   Genes: coaC [PA5320]

11. Nitrate ABC transport
   Nitrate[e] + ATP + H2O -> Orthophosphate + H+ + Nitrate + ADP
   Genes: (PA2328 or PA2296) and (PA2327 or PA2295) and (PA2329 or PA2294)

12. O3-Acetyl-L-serine acetate-lyase (adding hydrogen sulfide)
   Hydrogen sulfide + O-Acetyl-L-serine -> H+ + L-Cysteine + Acetate
   Genes: cysK [PA2709] or PA2104 or cysM [PA0932]

13. IMP 1,2-hydrolase (decyclizing) (R)
   1-(5'-Phosphoribosyl)-5-formamido-4-imidazolecarboxamide -> H2O + IMP
   Genes: purH [PA4854]

Subsystem: Ubiquinone and other terpenoid-quinone biosynthesis